Methane metabolism in Staphylococcus cohnii
Subsystem of 29382.24 (emmamglass/PATHGENN), a genome-scale metabolic model of Staphylococcus cohnii. It holds 10 reactions and 14 genes.
The model file names no subsystems; reactions are grouped by the subsystem or pathway that their identifiers have in BiGG, VMH, KEGG or MetaCyc, so a group may be only a fragment of its pathway.
Identifiers like gah:GAH_01669 are KEGG genes, often of other species, which seem to stand in for this genome's matching genes.

reaction | equation | compartment | EC | gene rule | PMID
Methylamine:L-glutamate N-methyltransferase | L-Glutamate + Methanamine ⇌ N-Methyl-L-glutamate + NH3 | cytosol | 2.1.1.21 | gah:GAH_01669 | -
D-Arabino-Hex-3-Ulose-6-Phosphate Isomerase | D-arabino-6-Phospho-hex-3-ulose ⇌ D-fructose-6-phosphate | cytosol | 5.3.1.27 | scoh:BZ166_02675 or ssp:SSP1618 or mmil:sm9_2187 or swa:A284_12312 | -
Fructose-1,6-Bisphosphatase, Putative / D-Fructose-1,6-Bisphosphate 1-Phosphohydrolase, Putative / Fbpase, Putative | H2O + D-fructose-1,6-bisphosphate ⇌ Phosphate + D-fructose-6-phosphate | cytosol | 3.1.3.11 | scoh:BZ166_06520 | -
Phosphofructokinase | ATP + D-fructose-6-phosphate ⇌ ADP + H+ + D-fructose-1,6-bisphosphate | cytosol | 2.7.1.11 | scoh:BZ166_09915 | -
Fructose-Bisphosphate Aldolase, Putative | Glycerone-phosphate + Glyceraldehyde3-phosphate ⇌ D-fructose-1,6-bisphosphate | cytosol | 4.1.2.13 | scoh:BZ166_08280 or scoh:BZ166_05625 | -
(2S)-Lactyl-2-Diphospho-5'-Guanosine:7,8-Didemethyl-8-Hydroxy-5-Deazariboflavin Lactylphosphotransferase | 7,8-didemethyl-8-hydroxy-5-deazariboflavin + lactyl-(2)-diphospho-(5')-guanosine → 10-[(2S,3S,4R)-5-{[(1S)-1-carboxylatoethyl phosphonato]oxy}-2,3,4-trihydroxypentyl]-8-hydroxy- 2,4-dioxo-2H,3H,4H,10H-pyrimido[4,5-b]quinolin-3-ide + H+ + GMP | cytosol | 2.7.8.28 | mfv:Mfer_0319 | -
5,10-methylenetetrahydromethanopterin:glycine hydroxymethyltransferase | H4MPT + L-Serine ⇌ 5,10-Methylenetetrahydromethanopterin + H2O + Glycine | cytosol | 2.1.2.-, 2.1.2.1 | scoh:BZ166_08340 | -
5,10-Methylenetetrahydromethanopterin:coenzyme-F420 oxidoreductase | Reduced coenzyme F420 + 5,10-Methylenetetrahydromethanopterin ⇌ Coenzyme F420 + 5-Methyl-H4MPT + H+ | cytosol | 1.5.98.2, 1.5.99.11 | nev:NTE_01814 | -
RXN-2962 | S-(Hydroxymethyl)glutathione + NAD ⇌ S-Formylglutathione + NADH + H+ | cytosol | 1.-.-.-, 1.1.1.284 | ssp:SSP1623 | -
S-FORMYLGLUTATHIONE-HYDROLASE-RXN | H2O + S-Formylglutathione ⇌ GSH + Formate + H+ | cytosol | 3.1.2.12 | asan:AWM72_03025 | -